SRR9220391.asm1 (Gibbons-Lab/2021_microbiome_course_data): Inorganic polyphosphates metabolism
Organism: an organism or community that the file does not name
3 reactions and 2 genes.
The model file names no subsystems; reactions are grouped by the subsystem or pathway that their identifiers have in BiGG, VMH, KEGG or MetaCyc, so a group may be only a fragment of its pathway.

1. Inorganic diphosphatase (IDPh_1)
   H2O + Diphosphate -> 2 Phosphate + H+  (cytosol)
   Genes: k141_149_89

2. Polyphosphate utilization  GDP dependent (PPK50_B)
   47 GDP + Polyphosphate 50 -> 47 GTP + Inorganic triphosphate  (cytosol)
   Genes: k141_100_220

3. Polyphosphate kinase  PolyP synthesis (PPK50r)
   47 ATP + Inorganic triphosphate <-> 47 ADP + Polyphosphate 50  (cytosol)
   Genes: k141_100_220